Arginine biosynthesis - Staphylococcus aureus 04-02981 (MRSA)
KEGG pathway suy00220
Organism: Staphylococcus aureus 04-02981 (MRSA) (Prokaryotes > Bacteria > Bacilli > Staphylococcus)
Projected from a reference pathway through KEGG orthologs, so not all of it need apply to this organism.
Class: Metabolism > Amino acid metabolism

Arginine biosynthesis, ornithine => arginine (module M00844, complete in this genome)
(1) Carbamoyl phosphate + L-Ornithine => L-Citrulline. Carbamoyl phosphate + L-Ornithine <=> Orthophosphate + L-Citrulline (R01398, EC 2.1.3.3). Catalysed by ornithine carbamoyltransferase: argF (SA2981_1125), arcB (SA2981_2573).
(2) L-Citrulline + L-Aspartate => N-(L-Arginino)succinate. ATP + L-Citrulline + L-Aspartate <=> AMP + Diphosphate + N-(L-Arginino)succinate (R01954, EC 6.3.4.5). Catalysed by argininosuccinate synthase: argG (SA2981_0916).
(3) N-(L-Arginino)succinate => L-Arginine + Fumarate. N-(L-Arginino)succinate <=> Fumarate + L-Arginine (R01086, EC 4.3.2.1). Catalysed by argininosuccinate lyase: argH (SA2981_0915).

Ornithine-ammonia cycle (module M00978, partly present)
(1) Ammonia => L-Glutamine. ATP + L-Glutamate + Ammonia <=> ADP + Orthophosphate + L-Glutamine (R00253, EC 6.3.1.2). Catalysed by glutamine synthetase: glnA (SA2981_1266).
(2) L-Glutamine => Carbamoyl phosphate. 2 ATP + L-Glutamine + HCO3- + H2O <=> 2 ADP + Orthophosphate + L-Glutamate + Carbamoyl phosphate (R00575, EC 6.3.5.5). Catalysed by carbamoyl-phosphate synthase large subunit: pyrAB (SA2981_1161); carbamoyl-phosphate synthase small subunit: pyrAA (SA2981_1160).
(3) Carbamoyl phosphate => L-Citrulline. Reaction R01398 (argF, arcB), as in step 1 of module M00844.
(4) L-Citrulline => N-(L-Arginino)succinate. Reaction R01954 (argG), as in step 2 of module M00844.
(5) N-(L-Arginino)succinate => L-Arginine. Reaction R01086 (argH), as in step 3 of module M00844.
(6) L-Arginine => CO2 + Ammonia. Reaction R13308. No gene is listed for this step.

Ornithine biosynthesis, glutamate => ornithine (module M00028, partly present)
(1) L-Glutamate => N-Acetyl-L-glutamate. Acetyl-CoA + L-Glutamate <=> CoA + N-Acetyl-L-glutamate (R00259, EC 2.3.1.1). Catalysed by glutamate N-acetyltransferase / amino-acid N-acetyltransferase: argJ (SA2981_0184).
(2) N-Acetyl-L-glutamate => N-Acetyl-L-glutamate 5-phosphate. ATP + N-Acetyl-L-glutamate <=> ADP + N-Acetyl-L-glutamate 5-phosphate (R02649, EC 2.7.2.8). Catalysed by acetylglutamate kinase: SA2981_0183.
(3) N-Acetyl-L-glutamate 5-phosphate => N-Acetyl-L-glutamate 5-semialdehyde. N-Acetyl-L-glutamate 5-semialdehyde + Orthophosphate + NADP+ <=> N-Acetyl-L-glutamate 5-phosphate + NADPH + H+ (R03443, EC 1.2.1.38). Catalysed by N-acetyl-gamma-glutamyl-phosphate reductase: argC (SA2981_0185).
(4) N-Acetyl-L-glutamate 5-semialdehyde => N-Acetylornithine. Reaction R02283. No gene is listed for this step.
(5) N-Acetylornithine <=> L-Ornithine. N-Acetylornithine + L-Glutamate <=> L-Ornithine + N-Acetyl-L-glutamate (R02282, EC 2.3.1.35). Catalysed by glutamate N-acetyltransferase / amino-acid N-acetyltransferase: argJ.

Further reactions
L-Arginine => L-Ornithine + Urea. L-Arginine + H2O <=> L-Ornithine + Urea (R00551, EC 3.5.3.1). Catalysed by arginase: arg (SA2981_2103).
L-Glutamate <=> Ammonia. L-Glutamate + NAD+ + H2O <=> 2-Oxoglutarate + Ammonia + NADH + H+ (R00243, EC 1.4.1.2). Catalysed by glutamate dehydrogenase: gudB (SA2981_0913).
Ammonia <=> Carbamoyl phosphate. ATP + Ammonia + HCO3- <=> ADP + Carbamoyl phosphate + H2O (R00150, EC 2.7.2.2). Catalysed by carbamate kinase: SA2981_1126, arcC (SA2981_2571).
L-Arginine <=> L-Citrulline. L-Arginine + H2O <=> L-Citrulline + Ammonia (R00552, EC 3.5.3.6). Catalysed by arginine deiminase: arcA (SA2981_2574).
L-Arginine <=> L-Citrulline. 2 L-Arginine + 3 Reduced flavodoxin + 4 Oxygen <=> 2 L-Citrulline + 2 Nitric oxide + 3 Oxidized flavodoxin + 4 H2O (R11711, EC 1.14.14.47). Catalysed by nitric-oxide synthase, bacterial: SA2981_1871.
L-Glutamine => Ammonia. L-Glutamine + H2O <=> L-Glutamate + Ammonia (R00256, EC 3.5.1.2, 6.3.5.5). Catalysed by carbamoyl-phosphate synthase large subunit: pyrAB; carbamoyl-phosphate synthase small subunit: pyrAA; phosphoribosylformylglycinamidine synthase subunit PurQ / glutaminase: purQ (SA2981_1024).
Urea => Ammonia + HCO3-. Urea + 2 H2O <=> HCO3- + 2 Ammonia (R13420, EC 3.5.1.5). Catalysed by urease subunit alpha: ureC (SA2981_2228); urease subunit beta: ureB (SA2981_2227); urease subunit gamma: ureA (SA2981_2226).

Compounds on the reference map, across all species
CO2; Ammonia; L-Glutamate; 2-Oxoglutarate; L-Aspartate; L-Arginine; L-Glutamine; L-Ornithine; Urea; Fumarate; Carbamoyl phosphate; L-Citrulline; N-Acetylornithine; N-Acetyl-L-glutamate; Urea-1-carboxylate; N-Acetyl-L-glutamate 5-semialdehyde; N-(L-Arginino)succinate; N-Acetyl-L-glutamate 5-phosphate; N-Acetyl-L-citrulline; LysW-L-glutamate; LysW-L-glutamyl 5-phosphate; LysW-L-glutamate 5-semialdehyde; LysW-L-ornithine

Modules complete in this genome
Arginine biosynthesis, ornithine => arginine (M00844)

Related pathways
Citrate cycle (TCA cycle); Pyrimidine metabolism; Alanine, aspartate and glutamate metabolism; Arginine and proline metabolism; D-Amino acid metabolism; Nitrogen metabolism
